Cardiolipin Biosynthesis CL(14:0/16:1(9Z)/18:0/22:0) (SMP0096635, PW097658)

Organism: Drosophila melanogaster
Category: Metabolic

Steps
1. NADH + Dihydroxyacetone phosphate + Hydrogen Ion => NAD + Glycerol 3-phosphate; catalyst: Glycerol-3-phosphate dehydrogenase [NAD(+)], cytoplasmic (Gpdh)
2. Tetradecanoyl-CoA + Glycerol 3-phosphate => Coenzyme A + LPA(14:0/0:0); catalyst: BcDNA.GH07066 (mino)
3. LPA(14:0/0:0) + Palmitoleyl-CoA => Coenzyme A + PA(14:0/16:1(9Z)); catalyst: 1-acyl-sn-glycerol-3-phosphate acyltransferase (Agpat1)
4. Transport: PA(14:0/16:1(9Z)) [Mitochondrial Outer Membrane] => PA(14:0/16:1(9Z)) [Mitochondrial Inner Membrane]
5. Cytidine triphosphate + PA(14:0/16:1(9Z)) => CDP-DG(14:0/16:1(9Z)) + Pyrophosphate; catalyst: Phosphatidate cytidylyltransferase (CdsA-RA); EC 2.7.7.41
6. CDP-DG(14:0/16:1(9Z)) + Glycerol 3-phosphate => Cytidine monophosphate + PGP(14:0/16:1(9Z)); catalyst: CDP-diacylglycerol--glycerol-3-phosphate 3-phosphatidyltransferase (PL D); EC 2.7.8.5
7. Water + PGP(14:0/16:1(9Z)) => PG(14:0/16:1(9Z)) + Phosphate; catalyst: Phosphatidylglycerophosphatase and protein-tyrosine phosphatase 1 (PTPMT1)
8. PG(14:0/16:1(9Z)) + CDP-DG(18:0/22:0) => CL(14:0/16:1(9Z)/18:0/22:0) + Cytidine monophosphate; catalyst: Probable cardiolipin synthase (CMP-forming) (CLS)

Linked pathways
Glycolysis via Dihydroxyacetone phosphate

Proteins
Phosphatidate cytidylyltransferase (CdsA-RA, B6IDT4); BcDNA.GH07066 (mino, Q9Y137); 1-acyl-sn-glycerol-3-phosphate acyltransferase (Agpat1, Q9VYJ4); Glycerol-3-phosphate dehydrogenase [NAD(+)], cytoplasmic (Gpdh, Q9VML0); CDP-diacylglycerol--glycerol-3-phosphate 3-phosphatidyltransferase (PL D, Q9VE36); Phosphatidylglycerophosphatase and protein-tyrosine phosphatase 1 (PTPMT1, Q9VCI6); Probable cardiolipin synthase (CMP-forming) (CLS, Q9VBN4)

Metabolites
CDP-DG(14:0/16:1(9Z)); CDP-DG(18:0/22:0); CL(14:0/16:1(9Z)/18:0/22:0); Coenzyme A; Cytidine monophosphate; Cytidine triphosphate; Dihydroxyacetone phosphate; Glycerol 3-phosphate; Hydrogen Ion; LPA(14:0/0:0); NAD; NADH; PA(14:0/16:1(9Z)); PG(14:0/16:1(9Z)); PGP(14:0/16:1(9Z)); Palmitoleyl-CoA; Phosphate; Pyrophosphate; Tetradecanoyl-CoA; Water

Description
Cardiolipin (CL) is an important component of the inner mitochondrial membrane where it constitutes about 20% of the total lipid composition. It is essential for the optimal function of numerous enzymes that are involved in mitochondrial energy metabolism (Wikipedia). Cardiolipin biosynthesis occurs mainly in the mitochondria, but there also exists an alternative synthesis route for CDP-diacylglycerol that takes place in the endoplasmic reticulum. This second route may supplement this pathway. All membrane-localized enzymes are coloured dark green in the image. First, dihydroxyacetone phosphate (or glycerone phosphate) from glycolysis is used by the cytosolic enzyme glycerol-3-phosphate dehydrogenase [NAD(+)] to synthesize sn-glycerol 3-phosphate. Second, the mitochondrial outer membrane enzyme glycerol-3-phosphate acyltransferase esterifies an acyl-group to the sn-1 position of sn-glycerol 3-phosphate to form 1-acyl-sn-glycerol 3-phosphate (lysophosphatidic acid or LPA). Third, the enzyme 1-acyl-sn-glycerol-3-phosphate acyltransferase converts LPA into phosphatidic acid (PA or 1,2-diacyl-sn-glycerol 3-phosphate) by esterifying an acyl-group to the sn-2 position of the glycerol backbone. PA is then transferred to the inner mitochondrial membrane to continue cardiolipin synthesis. Fourth, magnesium-dependent phosphatidate cytidylyltransferase catalyzes the conversion of PA into CDP-diacylglycerol. Fifth, CDP-diacylglycerol--glycerol-3-phosphate 3-phosphatidyltransferase synthesizes phosphatidylglycerophosphate (PGP). Sixth, phosphatidylglycerophosphatase and protein-tyrosine phosphatase dephosphorylates PGP to form phosphatidylglycerol (PG). Last, cardiolipin synthase catalyzes the synthesis of cardiolipin by transferring a phosphatidyl group from a second CDP-diacylglycerol to PG. It requires a divalent metal cation cofactor.

References
PMID 21676256, PMID 22409430